# Degradation of aromatic compounds - Rhizobium anhuiense bv. trifolii
KEGG pathway raw01220
Organism: Rhizobium anhuiense bv. trifolii (Prokaryotes > Bacteria > Alphaproteobacteria > Rhizobium)
Derived from the reference map by orthology, which does not show that the pathway is active here.
Class: Pathway map

[Catechol ortho-cleavage, catechol => 3-oxoadipate (module M00568, partly present)]
(1) Catechol => cis,cis-Muconate. Catechol + Oxygen <=> cis,cis-Muconate (R00817, EC 1.13.11.1). Catalysed by catechol 1,2-dioxygenase: NE851_01490.
(2) cis,cis-Muconate => (S)-5-Oxo-2,5-dihydrofuran-2-acetate. Reaction R06989. No gene is listed for this step.
(3) (S)-5-Oxo-2,5-dihydrofuran-2-acetate => 2-Oxo-2,3-dihydrofuran-5-acetate. Reaction R06990. No gene is listed for this step.
(4) 2-Oxo-2,3-dihydrofuran-5-acetate => 3-Oxoadipate. 2-Oxo-2,3-dihydrofuran-5-acetate + H2O <=> 3-Oxoadipate (R02991, EC 3.1.1.24). Catalysed by 3-oxoadipate enol-lactonase: pcaD (NE851_03005).

[Further reactions]
* Catechol => 2-Hydroxymuconate semialdehyde. Catechol + Oxygen <=> 2-Hydroxymuconate semialdehyde (R00816, EC 1.13.11.2). Catalysed by catechol 2,3-dioxygenase: NE851_16385.
* 2-Hydroxymuconate <=> gamma-Oxalocrotonate (R03966, EC 5.3.2.6). Catalysed by 4-oxalocrotonate tautomerase: NE851_05665.
* 4-Methylcatechol => 2-Hydroxy-5-methyl-cis,cis-muconic semialdehyde. 4-Methylcatechol + Oxygen <=> 2-Hydroxy-5-methyl-cis,cis-muconic semialdehyde (R05295, EC 1.13.11.2). Catalysed by catechol 2,3-dioxygenase: NE851_16385.
* 2-Hydroxy-5-methyl-cis,cis-muconate <=> 2-Oxo-5-methyl-cis-muconate (R05389, EC 5.3.2.6). Catalysed by 4-oxalocrotonate tautomerase: NE851_05665.
* trans-Cinnamate => cis-3-(3-Carboxyethenyl)-3,5-cyclohexadiene-1,2-diol. trans-Cinnamate + Oxygen + NADH + H+ <=> cis-3-(3-Carboxyethenyl)-3,5-cyclohexadiene-1,2-diol + NAD+ (R06783, EC 1.14.12.19). Catalysed by 3-phenylpropionate/trans-cinnamate dioxygenase ferredoxin reductase component: NE851_05885, NE851_17205, NE851_32470; 3-phenylpropionate/trans-cinnamate dioxygenase ferredoxin component: NE851_05890.
* trans-3-Hydroxycinnamate => trans-2,3-Dihydroxycinnamate. trans-3-Hydroxycinnamate + Oxygen + NADH + H+ <=> trans-2,3-Dihydroxycinnamate + H2O + NAD+ (R06787, EC 1.14.13.127). Catalysed by 3-(3-hydroxy-phenyl)propionate hydroxylase: NE851_21130.
* 4-Methylbenzyl alcohol => p-Tolualdehyde. 4-Methylbenzyl alcohol + NAD+ <=> p-Tolualdehyde + NADH + H+ (R05282, EC 1.1.1.90). Catalysed by aryl-alcohol dehydrogenase: NE851_33860.
* 2-Methylbenzyl alcohol => 2-Methylbenzaldehyde. 2-Methylbenzyl alcohol + NAD+ <=> 2-Methylbenzaldehyde + NADH + H+ (R05348, EC 1.1.1.90). Catalysed by aryl-alcohol dehydrogenase: NE851_33860.
* 3-Methylbenzyl alcohol => 3-Methylbenzaldehyde. 3-Methylbenzyl alcohol + NAD+ <=> 3-Methylbenzaldehyde + NADH + H+ (R05347, EC 1.1.1.90). Catalysed by aryl-alcohol dehydrogenase: NE851_33860.
* 5-Carboxymethyl-2-hydroxymuconate <=> 5-Carboxy-2-oxohept-3-enedioate (R04379, EC 5.3.3.10). Catalysed by 5-carboxymethyl-2-hydroxymuconate isomerase: NE851_01450.
* Benzyl alcohol => Benzaldehyde. Benzyl alcohol + NAD+ <=> Benzaldehyde + NADH + H+ (R01763, EC 1.1.1.90). Catalysed by aryl-alcohol dehydrogenase: NE851_33860.
* 4-Methylcatechol => 3-Methyl-cis,cis-hexadienedioate. 4-Methylcatechol + Oxygen <=> 3-Methyl-cis,cis-hexadienedioate (R05299, EC 1.13.11.1). Catalysed by catechol 1,2-dioxygenase: NE851_01490.
* 3,4-Dihydroxybenzoate => 3-Carboxy-cis,cis-muconate. 3,4-Dihydroxybenzoate + Oxygen <=> 3-Carboxy-cis,cis-muconate (R01631, EC 1.13.11.3). Catalysed by protocatechuate 3,4-dioxygenase, alpha subunit: pcaG (NE851_02990); protocatechuate 3,4-dioxygenase, beta subunit: pcaH (NE851_02995).
* 3-Carboxy-cis,cis-muconate => 2-Carboxy-2,5-dihydro-5-oxofuran-2-acetate. 2-Carboxy-2,5-dihydro-5-oxofuran-2-acetate <=> 3-Carboxy-cis,cis-muconate (R03307, EC 5.5.1.2). Catalysed by 3-carboxy-cis,cis-muconate cycloisomerase: NE851_02985.
* 2-Carboxy-2,5-dihydro-5-oxofuran-2-acetate => 2-Oxo-2,3-dihydrofuran-5-acetate. 2-Carboxy-2,5-dihydro-5-oxofuran-2-acetate <=> 2-Oxo-2,3-dihydrofuran-5-acetate + CO2 (R03470, EC 4.1.1.44). Catalysed by 4-carboxymuconolactone decarboxylase: pcaC (NE851_03000), NE851_20640, NE851_24135.
* 4-Hydroxybenzoate => 3,4-Dihydroxybenzoate. 4-Hydroxybenzoate + Oxygen + NADPH + H+ <=> 3,4-Dihydroxybenzoate + NADP+ + H2O (R01298, EC 1.14.13.2). Catalysed by p-hydroxybenzoate 3-monooxygenase: pobA (NE851_28930).
* 2,3-Dihydroxytoluene => 2-Hydroxy-6-keto-2,4-heptadienoate. 2,3-Dihydroxytoluene + Oxygen <=> 2-Hydroxy-6-keto-2,4-heptadienoate (R04089, EC 1.13.11.2). Catalysed by catechol 2,3-dioxygenase: NE851_16385.
* epsilon-Caprolactone => 6-Hydroxyhexanoic acid. epsilon-Caprolactone + H2O <=> 6-Hydroxyhexanoic acid (R03751, EC 3.1.1.17). Catalysed by gluconolactonase: NE851_06275, NE851_06455, NE851_30440.
* 3-Vinylcatechol => 2-Hydroxy-6-oxoocta-2,4,7-trienoate. 3-Vinylcatechol + Oxygen <=> 2-Hydroxy-6-oxoocta-2,4,7-trienoate (R05404, EC 1.13.11.2). Catalysed by catechol 2,3-dioxygenase: NE851_16385.
* 2,4-Dichlorophenol => 3,5-Dichlorocatechol. 2,4-Dichlorophenol + Oxygen + NADPH + H+ <=> 3,5-Dichlorocatechol + NADP+ + H2O (R03997, EC 1.14.13.20). Catalysed by 2,4-dichlorophenol 6-monooxygenase: NE851_01970.
* 2-Chloromaleylacetate => 2-Maleylacetate. 2-Chloromaleylacetate + NADH <=> 2-Maleylacetate + NAD+ + Cl- (R05355, EC 1.3.1.32). Catalysed by maleylacetate reductase: NE851_01940, NE851_32210.
* 4-Chlorophenol => 4-Chlorocatechol. 4-Chlorophenol + Oxygen + NADPH + H+ <=> 4-Chlorocatechol + NADP+ + H2O (R05441, EC 1.14.13.20). Catalysed by 2,4-dichlorophenol 6-monooxygenase: NE851_01970.
* 3-(3-Hydroxyphenyl)propanoic acid => 3-(2,3-Dihydroxyphenyl)propanoate. 3-(3-Hydroxyphenyl)propanoic acid + Oxygen + NADH + H+ <=> 3-(2,3-Dihydroxyphenyl)propanoate + H2O + NAD+ (R06786, EC 1.14.13.127). Catalysed by 3-(3-hydroxy-phenyl)propionate hydroxylase: NE851_21130.
* Phenylpropanoate => cis-3-(Carboxy-ethyl)-3,5-cyclo-hexadiene-1,2-diol. Phenylpropanoate + Oxygen + NADH + H+ <=> cis-3-(Carboxy-ethyl)-3,5-cyclo-hexadiene-1,2-diol + NAD+ (R06782, EC 1.14.12.19). Catalysed by 3-phenylpropionate/trans-cinnamate dioxygenase ferredoxin reductase component: NE851_05885, NE851_17205, NE851_32470; 3-phenylpropionate/trans-cinnamate dioxygenase ferredoxin component: NE851_05890.
* 1-Hydroxymethylnaphthalene => 1-Naphthaldehyde. 1-Hydroxymethylnaphthalene + NAD+ <=> 1-Naphthaldehyde + NADH + H+ (R06917, EC 1.1.1.1). Catalysed by S-(hydroxymethyl)glutathione dehydrogenase / alcohol dehydrogenase: NE851_07295, NE851_21700, NE851_32490, NE851_33955; alcohol dehydrogenase, propanol-preferring: adhP (NE851_10420), NE851_10460, NE851_16195.
* (2-Naphthyl)methanol => 2-Naphthaldehyde. (2-Naphthyl)methanol + NAD+ <=> 2-Naphthaldehyde + NADH + H+ (R06927, EC 1.1.1.1). Catalysed by S-(hydroxymethyl)glutathione dehydrogenase / alcohol dehydrogenase: NE851_07295, NE851_21700, NE851_32490, NE851_33955; alcohol dehydrogenase, propanol-preferring: adhP, NE851_10460, NE851_16195.
* 2-Bromomaleylacetate => 2-Maleylacetate. 2-Bromomaleylacetate + NADH + H+ <=> 2-Maleylacetate + NAD+ + Bromide (R07781, EC 1.3.1.32). Catalysed by maleylacetate reductase: NE851_01940, NE851_32210.
